Listeria monocytogenes J0161 SEED model (ModelSEED/ProjectNotebooks): Methylglyoxal Metabolism
Organism: Listeria monocytogenes J0161
3 reactions and 3 genes.

reaction | equation | compartment | EC | gene rule | PMID
rxn01834: (R)-S-Lactoylglutathione methylglyoxal-lyase (isomerizing) | (R)-S-Lactoylglutathione <=> GSH + 2-Oxopropanal | cytosol | 4.4.1.5 | peg.2806 | -
rxn01274: S-(2-Hydroxyacyl)glutathione hydrolase | H2O + (R)-S-Lactoylglutathione => GSH + H+ + D-Lactate | cytosol | 3.1.2.6 | peg.2807 | -
rxn00748: Glycerone-phosphate phospho-lyase | Glycerone-phosphate => Phosphate + H+ + 2-Oxopropanal | cytosol | 4.2.3.3 | peg.114 | -